Transport, periplasmatic in Escherichia coli O157 H7 str EC4084 (part 3 of 6)
Subsystem of AGORA2 Escherichia coli O157 H7 str EC4084, a genome-scale metabolic model of Escherichia coli O157 H7 str EC4084, version 2.01. It holds 1128 reactions.

reaction | equation | compartment | EC | gene rule | PMID
crotonobetaine diffusion extracellular to periplasm | crotonobetaine [extracellular space] <=> crotonobetaine [periplasm] | several | - | - | -
Crotonobetaine transport, periplasmatic | crotonobetaine [cytosol] => crotonobetaine [periplasm] | several | - | - | -
Cu2+ diffusion extracellular to periplasm | Cu2+ [extracellular space] <=> Cu2+ [periplasm] | several | - | - | -
Copper transport via ABC system, periplasmatic | ATP [cytosol] + Cu2+ [periplasm] + H2O [cytosol] => ADP [cytosol] + Cu2+ [cytosol] + H+ [cytosol] + phosphate [cytosol] | several | - | - | -
Copper export via ATPase, periplasmatic | ATP [cytosol] + Cu2+ [cytosol] + H2O [cytosol] => ADP [cytosol] + Cu2+ [periplasm] + H+ [cytosol] + phosphate [cytosol] | several | - | - | -
cerivastatin-M1-glucuronide diffusion extracellular to periplasm | cerivastatin-M1-glucuronide [extracellular space] <=> cerivastatin-M1-glucuronide [periplasm] | several | - | - | -
Glucuronate transport in via proton symport cerivastatin-M1-glucuronide, periplasmatic | cerivastatin-M1-glucuronide [periplasm] + H+ [periplasm] => cerivastatin-M1-glucuronide [cytosol] + H+ [cytosol] | several | - | - | -
cerivastatin-M23-glucuronide diffusion extracellular to periplasm | cerivastatin-M23-glucuronide [extracellular space] <=> cerivastatin-M23-glucuronide [periplasm] | several | - | - | -
Glucuronate transport in via proton symport cerivastatin-M23-glucuronide, periplasmatic | cerivastatin-M23-glucuronide [periplasm] + H+ [periplasm] => cerivastatin-M23-glucuronide [cytosol] + H+ [cytosol] | several | - | - | -
Cytidine diffusion extracellular to periplasm | Cytidine [extracellular space] <=> Cytidine [periplasm] | several | - | - | -
cytidine transport in via proton symport, periplasmatic | Cytidine [periplasm] + H+ [periplasm] => Cytidine [cytosol] + H+ [cytosol] | several | - | - | -
Cytidine Transport in via Sodium Symport, periplasmatic | Cytidine [periplasm] + Sodium [periplasm] => Cytidine [cytosol] + Sodium [cytosol] | several | - | - | -
Clonazepam diffusion extracellular to periplasm | Clonazepam [extracellular space] <=> Clonazepam [periplasm] | several | - | - | -
Deaminated Amiodarone Glucuronide (M14) diffusion extracellular to periplasm | Deaminated Amiodarone Glucuronide (M14) [extracellular space] <=> Deaminated Amiodarone Glucuronide (M14) [periplasm] | several | - | - | -
Glucuronate transport in via proton symport Deaminated Amiodarone Glucuronide (M14), periplasmatic | Deaminated Amiodarone Glucuronide (M14) [periplasm] + H+ [periplasm] => Deaminated Amiodarone Glucuronide (M14) [cytosol] + H+ [cytosol] | several | - | - | -
beta-glucuronidase reaction product export Deaminated Amiodarone (M5), periplasmatic | Deaminated Amiodarone (M5) [cytosol] => Deaminated Amiodarone (M5) [periplasm] | several | - | - | -
Deaminated Amiodarone (M5) diffusion extracellular to periplasm | Deaminated Amiodarone (M5) [extracellular space] <=> Deaminated Amiodarone (M5) [periplasm] | several | - | - | -
2-deoxyadenosine diffusion extracellular to periplasm | 2-deoxyadenosine [extracellular space] <=> 2-deoxyadenosine [periplasm] | several | - | - | -
deoxyadenosine transport in via proton symport reversible, periplasmatic | 2-deoxyadenosine [periplasm] + H+ [periplasm] <=> 2-deoxyadenosine [cytosol] + H+ [cytosol] | several | - | - | -
Diclofenac Acyl Glucuronide diffusion extracellular to periplasm | Diclofenac Acyl Glucuronide [extracellular space] <=> Diclofenac Acyl Glucuronide [periplasm] | several | - | - | -
Glucuronate transport in via proton symport Diclofenac Acyl Glucuronide, periplasmatic | Diclofenac Acyl Glucuronide [periplasm] + H+ [periplasm] => Diclofenac Acyl Glucuronide [cytosol] + H+ [cytosol] | several | - | - | -
beta-glucuronidase reaction product export Diclofenac, periplasmatic | Diclofenac [cytosol] => Diclofenac [periplasm] | several | - | - | -
Diclofenac diffusion extracellular to periplasm | Diclofenac [extracellular space] <=> Diclofenac [periplasm] | several | - | - | -
Deoxycytidine diffusion extracellular to periplasm | Deoxycytidine [extracellular space] <=> Deoxycytidine [periplasm] | several | - | - | -
deoxycytidine transport in via proton symport reversible, periplasmatic | Deoxycytidine [periplasm] + H+ [periplasm] <=> Deoxycytidine [cytosol] + H+ [cytosol] | several | - | - | -
Di-N-Desethylamiodarone Glucuronide Conjugate (DDEA_Glc)  diffusion extracellular to periplasm | Di-N-Desethylamiodarone Glucuronide Conjugate (DDEA_Glc) [extracellular space] <=> Di-N-Desethylamiodarone Glucuronide Conjugate (DDEA_Glc) [periplasm] | several | - | - | -
Glucuronate transport in via proton symport Di-N-Desethylamiodarone Glucuronide Conjugate (DDEA_Glc), periplasmatic | Di-N-Desethylamiodarone Glucuronide Conjugate (DDEA_Glc) [periplasm] + H+ [periplasm] => Di-N-Desethylamiodarone Glucuronide Conjugate (DDEA_Glc) [cytosol] + H+ [cytosol] | several | - | - | -
beta-glucuronidase reaction product export Di-N-Desethylamiodarone (DDEA), periplasmatic | Di-N-Desethylamiodarone (DDEA) [cytosol] => Di-N-Desethylamiodarone (DDEA) [periplasm] | several | - | - | -
Di-N-Desethylamiodarone (DDEA)  diffusion extracellular to periplasm | Di-N-Desethylamiodarone (DDEA) [extracellular space] <=> Di-N-Desethylamiodarone (DDEA) [periplasm] | several | - | - | -
Desmethylastemozole Glucuronide diffusion extracellular to periplasm | Desmethylastemozole Glucuronide [extracellular space] <=> Desmethylastemozole Glucuronide [periplasm] | several | - | - | -
Glucuronate transport in via proton symport Desmethylastemozole Glucuronide, periplasmatic | Desmethylastemozole Glucuronide [periplasm] + H+ [periplasm] => Desmethylastemozole Glucuronide [cytosol] + H+ [cytosol] | several | - | - | -
beta-glucuronidase reaction product export Desmethylastemizole, periplasmatic | Desmethylastemizole [cytosol] => Desmethylastemizole [periplasm] | several | - | - | -
Desmethylastemizole diffusion extracellular to periplasm | Desmethylastemizole [extracellular space] <=> Desmethylastemizole [periplasm] | several | - | - | -
Gemcitabine diffusion extracellular to periplasm | Gemcitabine [extracellular space] <=> Gemcitabine [periplasm] | several | - | - | -
Cytidine Deaminase (Gemcitabine), periplasmatic | Gemcitabine + H2O + H+ => 2,2-Difluorodeoxyuridine + Ammonium | periplasm | - | - | -
2,2-Difluorodeoxyuridine diffusion extracellular to periplasm | 2,2-Difluorodeoxyuridine [extracellular space] <=> 2,2-Difluorodeoxyuridine [periplasm] | several | - | - | -
Deoxyguanosine diffusion extracellular to periplasm | Deoxyguanosine [extracellular space] <=> Deoxyguanosine [periplasm] | several | - | - | -
deoxyguanosine transport in via proton symport, periplasmatic | Deoxyguanosine [periplasm] + H+ [periplasm] => Deoxyguanosine [cytosol] + H+ [cytosol] | several | - | - | -
2,3-dihydroxicinnamic acid diffusion extracellular to periplasm | 2,3-dihydroxicinnamic acid [extracellular space] <=> 2,3-dihydroxicinnamic acid [periplasm] | several | - | - | -
2,3-dihydroxicinnamic acid transport in via proton symport reversible, periplasmatic | 2,3-dihydroxicinnamic acid [periplasm] + H+ [periplasm] <=> 2,3-dihydroxicinnamic acid [cytosol] + H+ [cytosol] | several | - | - | -
3-(2,3-Dihydroxyphenyl)propanoate diffusion extracellular to periplasm | 3-(2,3-Dihydroxyphenyl)propanoate [extracellular space] <=> 3-(2,3-Dihydroxyphenyl)propanoate [periplasm] | several | - | - | -
3-(2,3-Dihydroxyphenyl)propanoate transport in via proton symport reversible, periplasmatic | 3-(2,3-Dihydroxyphenyl)propanoate [periplasm] + H+ [periplasm] <=> 3-(2,3-Dihydroxyphenyl)propanoate [cytosol] + H+ [cytosol] | several | - | - | -
Digoxin 16-Glucuronide diffusion extracellular to periplasm | Digoxin 16-Glucuronide [extracellular space] <=> Digoxin 16-Glucuronide [periplasm] | several | - | - | -
Glucuronate transport in via proton symport Digoxin 16-Glucuronide, periplasmatic | Digoxin 16-Glucuronide [periplasm] + H+ [periplasm] => Digoxin 16-Glucuronide [cytosol] + H+ [cytosol] | several | - | - | -
beta-glucuronidase reaction product export Digoxin, periplasmatic | Digoxin [cytosol] => Digoxin [periplasm] | several | - | - | -
Digoxin diffusion extracellular to periplasm | Digoxin [extracellular space] <=> Digoxin [periplasm] | several | - | - | -
Deoxyinosine diffusion extracellular to periplasm | Deoxyinosine [extracellular space] <=> Deoxyinosine [periplasm] | several | - | - | -
deoxyinosine transport in via proton symport, periplasmatic | Deoxyinosine [periplasm] + H+ [periplasm] => Deoxyinosine [cytosol] + H+ [cytosol] | several | - | - | -
Deleobuvir Glucuronide diffusion extracellular to periplasm | Deleobuvir Glucuronide [extracellular space] <=> Deleobuvir Glucuronide [periplasm] | several | - | - | -
Glucuronate transport in via proton symport Deleobuvir Glucuronide, periplasmatic | Deleobuvir Glucuronide [periplasm] + H+ [periplasm] => Deleobuvir Glucuronide [cytosol] + H+ [cytosol] | several | - | - | -
beta-glucuronidase reaction product export Deleobuvir, periplasmatic | Deleobuvir [cytosol] => Deleobuvir [periplasm] | several | - | - | -
Deleobuvir diffusion extracellular to periplasm | Deleobuvir [extracellular space] <=> Deleobuvir [periplasm] | several | - | - | -
Dimethylamine diffusion extracellular to periplasm | Dimethylamine [extracellular space] <=> Dimethylamine [periplasm] | several | - | - | -
Dimethylamine transport via proton symport, reversible, periplasmatic | Dimethylamine [periplasm] + H+ [periplasm] <=> Dimethylamine [cytosol] + H+ [cytosol] | several | - | - | -
Dimethyl sulfoxide diffusion extracellular to periplasm | Dimethyl sulfoxide [extracellular space] <=> Dimethyl sulfoxide [periplasm] | several | - | - | -
Dimethyl sulfide diffusion extracellular to periplasm | Dimethyl sulfide [extracellular space] <=> Dimethyl sulfide [periplasm] | several | - | - | -
beta-glucuronidase reaction product export 5-O-Desmethyl Donepezil, periplasmatic | 5-O-Desmethyl Donepezil [cytosol] => 5-O-Desmethyl Donepezil [periplasm] | several | - | - | -
5-O-Desmethyl Donepezil diffusion extracellular to periplasm | 5-O-Desmethyl Donepezil [extracellular space] <=> 5-O-Desmethyl Donepezil [periplasm] | several | - | - | -
beta-glucuronidase reaction product export 6-O-Desmethyldonepezil, periplasmatic | 6-O-Desmethyldonepezil [cytosol] => 6-O-Desmethyldonepezil [periplasm] | several | - | - | -
6-O-Desmethyldonepezil diffusion extracellular to periplasm | 6-O-Desmethyldonepezil [extracellular space] <=> 6-O-Desmethyldonepezil [periplasm] | several | - | - | -
Donepezil Metabolite M11 diffusion extracellular to periplasm | Donepezil Metabolite M11 [extracellular space] <=> Donepezil Metabolite M11 [periplasm] | several | - | - | -
Glucuronate transport in via proton symport Donepezil Metabolite M11, periplasmatic | Donepezil Metabolite M11 [periplasm] + H+ [periplasm] => Donepezil Metabolite M11 [cytosol] + H+ [cytosol] | several | - | - | -
Donepezil Metabolite M12 diffusion extracellular to periplasm | Donepezil Metabolite M12 [extracellular space] <=> Donepezil Metabolite M12 [periplasm] | several | - | - | -
Glucuronate transport in via proton symport Donepezil Metabolite M12, periplasmatic | Donepezil Metabolite M12 [periplasm] + H+ [periplasm] => Donepezil Metabolite M12 [cytosol] + H+ [cytosol] | several | - | - | -
Donepezil Metabolite M13 diffusion extracellular to periplasm | Donepezil Metabolite M13 [extracellular space] <=> Donepezil Metabolite M13 [periplasm] | several | - | - | -
Glucuronate transport in via proton symport Donepezil Metabolite M13, periplasmatic | Donepezil Metabolite M13 [periplasm] + H+ [periplasm] => Donepezil Metabolite M13 [cytosol] + H+ [cytosol] | several | - | - | -
Donepezil Metabolite M14 diffusion extracellular to periplasm | Donepezil Metabolite M14 [extracellular space] <=> Donepezil Metabolite M14 [periplasm] | several | - | - | -
Glucuronate transport in via proton symport Donepezil Metabolite M14, periplasmatic | Donepezil Metabolite M14 [periplasm] + H+ [periplasm] => Donepezil Metabolite M14 [cytosol] + H+ [cytosol] | several | - | - | -
beta-glucuronidase reaction product export Donepezil Metabolite M9, periplasmatic | Donepezil Metabolite M9 [cytosol] => Donepezil Metabolite M9 [periplasm] | several | - | - | -
Donepezil Metabolite M9 diffusion extracellular to periplasm | Donepezil Metabolite M9 [extracellular space] <=> Donepezil Metabolite M9 [periplasm] | several | - | - | -
Etravarine Dihydroxylated Glucuronide diffusion extracellular to periplasm | Etravarine Dihydroxylated Glucuronide [extracellular space] <=> Etravarine Dihydroxylated Glucuronide [periplasm] | several | - | - | -
Glucuronate transport in via proton symport Etravarine Dihydroxylated Glucuronide, periplasmatic | Etravarine Dihydroxylated Glucuronide [periplasm] + H+ [periplasm] => Etravarine Dihydroxylated Glucuronide [cytosol] + H+ [cytosol] | several | - | - | -
beta-glucuronidase reaction product export Etravarine Dihydroxylated (M4  M5  M6), periplasmatic | Etravarine Dihydroxylated (M4, M5, M6) [cytosol] => Etravarine Dihydroxylated (M4, M5, M6) [periplasm] | several | - | - | -
Etravarine Dihydroxylated (M4, M5, M6) diffusion extracellular to periplasm | Etravarine Dihydroxylated (M4, M5, M6) [extracellular space] <=> Etravarine Dihydroxylated (M4, M5, M6) [periplasm] | several | - | - | -
Dihydroxyvoriconazole Glucuronide diffusion extracellular to periplasm | Dihydroxyvoriconazole Glucuronide [extracellular space] <=> Dihydroxyvoriconazole Glucuronide [periplasm] | several | - | - | -
Glucuronate transport in via proton symport Dihydroxyvoriconazole Glucuronide, periplasmatic | Dihydroxyvoriconazole Glucuronide [periplasm] + H+ [periplasm] => Dihydroxyvoriconazole Glucuronide [cytosol] + H+ [cytosol] | several | - | - | -
beta-glucuronidase reaction product export Dihydroxyvoriconazole, periplasmatic | Dihydroxyvoriconazole [cytosol] => Dihydroxyvoriconazole [periplasm] | several | - | - | -
Dihydroxyvoriconazole diffusion extracellular to periplasm | Dihydroxyvoriconazole [extracellular space] <=> Dihydroxyvoriconazole [periplasm] | several | - | - | -
2-deoxy-D-ribose diffusion extracellular to periplasm | 2-deoxy-D-ribose [extracellular space] <=> 2-deoxy-D-ribose [periplasm] | several | - | - | -
Deoxyribose transport via ABC system, periplasmatic | ATP [cytosol] + 2-deoxy-D-ribose [periplasm] + H2O [cytosol] => ADP [cytosol] + 2-deoxy-D-ribose [cytosol] + H+ [cytosol] + phosphate [cytosol] | several | - | - | -
Deoxyuridine diffusion extracellular to periplasm | Deoxyuridine [extracellular space] <=> Deoxyuridine [periplasm] | several | - | - | -
deoxyuridine transport in via proton symport, periplasmatic | Deoxyuridine [periplasm] + H+ [periplasm] => Deoxyuridine [cytosol] + H+ [cytosol] | several | - | - | -
Dextrorphan O-Glucuronide diffusion extracellular to periplasm | Dextrorphan O-Glucuronide [extracellular space] <=> Dextrorphan O-Glucuronide [periplasm] | several | - | - | -
Glucuronate transport in via proton symport Dextrorphan O-Glucuronide, periplasmatic | Dextrorphan O-Glucuronide [periplasm] + H+ [periplasm] => Dextrorphan O-Glucuronide [cytosol] + H+ [cytosol] | several | - | - | -
beta-glucuronidase reaction product export Dextrorphan, periplasmatic | Dextrorphan [cytosol] => Dextrorphan [periplasm] | several | - | - | -
Dextrorphan diffusion extracellular to periplasm | Dextrorphan [extracellular space] <=> Dextrorphan [periplasm] | several | - | - | -
Efavirenz Glucuronide diffusion extracellular to periplasm | Efavirenz Glucuronide [extracellular space] <=> Efavirenz Glucuronide [periplasm] | several | - | - | -
Glucuronate transport in via proton symport Efavirenz Glucuronide, periplasmatic | Efavirenz Glucuronide [periplasm] + H+ [periplasm] => Efavirenz Glucuronide [cytosol] + H+ [cytosol] | several | - | - | -
beta-glucuronidase reaction product export Efavirenz, periplasmatic | Efavirenz [cytosol] => Efavirenz [periplasm] | several | - | - | -
Efavirenz diffusion extracellular to periplasm | Efavirenz [extracellular space] <=> Efavirenz [periplasm] | several | - | - | -
Eltrombopag Glucuronide (M2) diffusion extracellular to periplasm | Eltrombopag Glucuronide (M2) [extracellular space] <=> Eltrombopag Glucuronide (M2) [periplasm] | several | - | - | -
Glucuronate transport in via proton symport Eltrombopag Glucuronide (M2), periplasmatic | Eltrombopag Glucuronide (M2) [periplasm] + H+ [periplasm] => Eltrombopag Glucuronide (M2) [cytosol] + H+ [cytosol] | several | - | - | -
Eltrombopag M3 (Glucuronide Conjugate) diffusion extracellular to periplasm | Eltrombopag M3 (Glucuronide Conjugate) [extracellular space] <=> Eltrombopag M3 (Glucuronide Conjugate) [periplasm] | several | - | - | -
Glucuronate transport in via proton symport Eltrombopag M3 (Glucuronide Conjugate), periplasmatic | Eltrombopag M3 (Glucuronide Conjugate) [periplasm] + H+ [periplasm] => Eltrombopag M3 (Glucuronide Conjugate) [cytosol] + H+ [cytosol] | several | - | - | -
Eltrombopag M4 (Glucuronide Conjugate) diffusion extracellular to periplasm | Eltrombopag M4 (Glucuronide Conjugate) [extracellular space] <=> Eltrombopag M4 (Glucuronide Conjugate) [periplasm] | several | - | - | -
Glucuronate transport in via proton symport Eltrombopag M4 (Glucuronide Conjugate), periplasmatic | Eltrombopag M4 (Glucuronide Conjugate) [periplasm] + H+ [periplasm] => Eltrombopag M4 (Glucuronide Conjugate) [cytosol] + H+ [cytosol] | several | - | - | -
beta-glucuronidase reaction product export Eltrombopag, periplasmatic | Eltrombopag [cytosol] => Eltrombopag [periplasm] | several | - | - | -
Eltrombopag diffusion extracellular to periplasm | Eltrombopag [extracellular space] <=> Eltrombopag [periplasm] | several | - | - | -
17beta-estradiol 3-glucosiduronic acid diffusion extracellular to periplasm | 17beta-estradiol 3-glucosiduronic acid [extracellular space] <=> 17beta-estradiol 3-glucosiduronic acid [periplasm] | several | - | - | -
Glucuronate transport in via proton symport estradiol-17-glucuronide, periplasmatic | 17beta-estradiol 3-glucosiduronic acid [periplasm] + H+ [periplasm] => 17beta-estradiol 3-glucosiduronic acid [cytosol] + H+ [cytosol] | several | - | - | -
beta-glucuronidase reaction product export estradiol, periplasmatic | Estradiol c [cytosol] => Estradiol c [periplasm] | several | - | - | -
estradiol diffusion extracellular to periplasm | Estradiol c [extracellular space] <=> Estradiol c [periplasm] | several | - | - | -
16-Glucuronide-estriol diffusion extracellular to periplasm | 16-Glucuronide-estriol [extracellular space] <=> 16-Glucuronide-estriol [periplasm] | several | - | - | -
Glucuronate transport in via proton symport estriol-16-glucuronide, periplasmatic | 16-Glucuronide-estriol [periplasm] + H+ [periplasm] => 16-Glucuronide-estriol [cytosol] + H+ [cytosol] | several | - | - | -
beta-glucuronidase reaction product export estriol, periplasmatic | Estriol c [cytosol] => Estriol c [periplasm] | several | - | - | -
estriol diffusion extracellular to periplasm | Estriol c [extracellular space] <=> Estriol c [periplasm] | several | - | - | -
estrone 3-glucosiduronic acid diffusion extracellular to periplasm | estrone 3-glucosiduronic acid [extracellular space] <=> estrone 3-glucosiduronic acid [periplasm] | several | - | - | -
Glucuronate transport in via proton symport Estrone-3-glucuronide, periplasmatic | estrone 3-glucosiduronic acid [periplasm] + H+ [periplasm] => estrone 3-glucosiduronic acid [cytosol] + H+ [cytosol] | several | - | - | -
estrone diffusion extracellular to periplasm | Estrone cytosol [extracellular space] <=> Estrone cytosol [periplasm] | several | - | - | -
beta-glucuronidase reaction product export estrone, periplasmatic | Estrone cytosol [cytosol] => Estrone cytosol [periplasm] | several | - | - | -
etha[c] diffusion extracellular to periplasm | Ethanolamine [extracellular space] <=> Ethanolamine [periplasm] | several | - | - | -
Ethanolamine transport in via proton symport, periplasmatic | Ethanolamine [periplasm] + H+ [periplasm] => Ethanolamine [cytosol] + H+ [cytosol] | several | - | - | -
ethanesulfonate diffusion extracellular to periplasm | ethanesulfonate [extracellular space] <=> ethanesulfonate [periplasm] | several | - | - | -
ethanesulfonate transport via ABC system, periplasmatic | ATP [cytosol] + ethanesulfonate [periplasm] + H2O [cytosol] => ADP [cytosol] + ethanesulfonate [cytosol] + H+ [cytosol] + phosphate [cytosol] | several | - | - | -
ethanol diffusion extracellular to periplasm | Ethanol [extracellular space] <=> Ethanol [periplasm] | several | - | - | -
ethanol reversible transport via proton symport, periplasmatic | Ethanol [periplasm] + H+ [periplasm] <=> Ethanol [cytosol] + H+ [cytosol] | several | - | - | -
Ezetimibe Glucuronide diffusion extracellular to periplasm | Ezetimibe Glucuronide [extracellular space] <=> Ezetimibe Glucuronide [periplasm] | several | - | - | -
Glucuronate transport in via proton symport Ezetimibe Glucuronide, periplasmatic | Ezetimibe Glucuronide [periplasm] + H+ [periplasm] => Ezetimibe Glucuronide [cytosol] + H+ [cytosol] | several | - | - | -
beta-glucuronidase reaction product export Ezetimibe, periplasmatic | Ezetimibe [cytosol] => Ezetimibe [periplasm] | several | - | - | -
Ezetimibe diffusion extracellular to periplasm | Ezetimibe [extracellular space] <=> Ezetimibe [periplasm] | several | - | - | -
formaldehyde diffusion extracellular to periplasm | formaldehyde [extracellular space] <=> formaldehyde [periplasm] | several | - | - | -
Free Diffusion, periplasmatic | formaldehyde [periplasm] <=> formaldehyde [cytosol] | several | - | - | -
5-Fluorocytosine diffusion extracellular to periplasm | 5-Fluorocytosine [extracellular space] <=> 5-Fluorocytosine [periplasm] | several | - | - | -
5-fluorocytosine transport via Faciliated Diffusion, periplasmatic | 5-Fluorocytosine [periplasm] <=> 5-Fluorocytosine [cytosol] | several | - | - | -
Fe2+ diffusion extracellular to periplasm | Fe2+ [extracellular space] <=> Fe2+ [periplasm] | several | - | - | -
iron (II) transport via ABC system, periplasmatic | ATP [cytosol] + Fe2+ [periplasm] + H2O [cytosol] => ADP [cytosol] + Fe2+ [cytosol] + H+ [cytosol] + phosphate [cytosol] | several | - | - | -
Fe3+ diffusion extracellular to periplasm | Fe3+ [extracellular space] <=> Fe3+ [periplasm] | several | - | - | -
iron (III) transport via ABC system, periplasmatic | ATP [cytosol] + Fe3+ [periplasm] + H2O [cytosol] => ADP [cytosol] + Fe3+ [cytosol] + H+ [cytosol] + phosphate [cytosol] | several | 3.6.3.30 | - | -
iron III transport, periplasmatic | Fe3+ [periplasm] => Fe3+ [cytosol] | several | - | - | -
Ferrichrome diffusion extracellular to periplasm | Ferrichrome [extracellular space] <=> Ferrichrome [periplasm] | several | - | - | -
Ferrichrome transport via ABC module, periplasmatic | ATP [cytosol] + Ferrichrome [periplasm] + H2O [cytosol] => ADP [cytosol] + Ferrichrome [cytosol] + H+ [cytosol] + phosphate [cytosol] | several | 3.6.3.34 | - | -
Folate secretion, periplasmatic | Folate [cytosol] => Folate [periplasm] | several | - | - | -
Folate diffusion extracellular to periplasm | Folate [extracellular space] <=> Folate [periplasm] | several | - | - | -
Formate diffusion extracellular to periplasm | Formate [extracellular space] <=> Formate [periplasm] | several | - | - | -
formate transport in via proton symport, periplasmatic | Formate [periplasm] + H+ [periplasm] <=> Formate [cytosol] + H+ [cytosol] | several | - | - | -
D-Fructuronate diffusion extracellular to periplasm | D-Fructuronate [extracellular space] <=> D-Fructuronate [periplasm] | several | - | - | -
D-fructuronate transport via proton symport, reversible, periplasmatic | D-Fructuronate [periplasm] + H+ [periplasm] <=> D-Fructuronate [cytosol] + H+ [cytosol] | several | - | - | -
D-Fructose diffusion extracellular to periplasm | D-Fructose [extracellular space] <=> D-Fructose [periplasm] | several | - | - | -
D-fructose transport via PEP:Pyr PTS, periplasmatic | D-Fructose [periplasm] + Phosphoenolpyruvate [cytosol] => D-Fructose 1-phosphate [cytosol] + Pyruvate [cytosol] | several | - | - | -
L-Fucose 1-phosphate diffusion extracellular to periplasm | L-Fucose 1-phosphate [extracellular space] <=> L-Fucose 1-phosphate [periplasm] | several | - | - | -
Fucose 1-phosphate transport via phosphate antiport, periplasmatic | L-Fucose 1-phosphate [periplasm] + 2 phosphate [cytosol] <=> L-Fucose 1-phosphate [cytosol] + 2 phosphate [periplasm] | several | - | - | -
Fumarate diffusion extracellular to periplasm | Fumarate [extracellular space] <=> Fumarate [periplasm] | several | - | - | -
Fumarate transport via proton symport (2 H), periplasmatic | Fumarate [periplasm] + 2 H+ [periplasm] => Fumarate [cytosol] + 2 H+ [cytosol] | several | - | - | -
Fumarate transport via diffusion, periplasmatic | Fumarate [cytosol] <=> Fumarate [periplasm] | several | - | - | -
fumarate irreversible transport via symport, periplasmatic | Fumarate [periplasm] + H+ [periplasm] => Fumarate [cytosol] + H+ [cytosol] | several | - | - | -
fluvstatin-glucuronide diffusion extracellular to periplasm | fluvstatin-glucuronide [extracellular space] <=> fluvstatin-glucuronide [periplasm] | several | - | - | -
Glucuronate transport in via proton symport fluvstatin-glucuronide, periplasmatic | fluvstatin-glucuronide [periplasm] + H+ [periplasm] => fluvstatin-glucuronide [cytosol] + H+ [cytosol] | several | - | - | -
des-isopropyl-dihydro-fluvastatin-tetranor-glucuronide diffusion extracellular to periplasm | des-isopropyl-dihydro-fluvastatin-tetranor-glucuronide [extracellular space] <=> des-isopropyl-dihydro-fluvastatin-tetranor-glucuronide [periplasm] | several | - | - | -
Glucuronate transport in via proton symport des-isopropyl-dihydro-fluvastatin-tetranor-glucuronide, periplasmatic | des-isopropyl-dihydro-fluvastatin-tetranor-glucuronide [periplasm] + H+ [periplasm] => des-isopropyl-dihydro-fluvastatin-tetranor-glucuronide [cytosol] + H+ [cytosol] | several | - | - | -
beta-glucuronidase reaction product export des-isopropyl-dihydro-fluvastatin-tetranor, periplasmatic | des-isopropyl-dihydro-fluvastatin-tetranor [cytosol] => des-isopropyl-dihydro-fluvastatin-tetranor [periplasm] | several | - | - | -
des-isopropyl-dihydro-fluvastatin-tetranor diffusion extracellular to periplasm | des-isopropyl-dihydro-fluvastatin-tetranor [extracellular space] <=> des-isopropyl-dihydro-fluvastatin-tetranor [periplasm] | several | - | - | -
beta-glucuronidase reaction product export fluvastatin, periplasmatic | fluvastatin [cytosol] => fluvastatin [periplasm] | several | - | - | -
fluvastatin diffusion extracellular to periplasm | fluvastatin [extracellular space] <=> fluvastatin [periplasm] | several | - | - | -
D-Glucose 6-phosphate diffusion extracellular to periplasm | D-Glucose 6-phosphate [extracellular space] <=> D-Glucose 6-phosphate [periplasm] | several | - | - | -
Glucose-6-phosphate transport via phosphate antiport, periplasmatic | D-Glucose 6-phosphate [periplasm] + 2 phosphate [cytosol] => D-Glucose 6-phosphate [cytosol] + 2 phosphate [periplasm] | several | - | - | -
D-Galactonate diffusion extracellular to periplasm | D-Galactonate [extracellular space] <=> D-Galactonate [periplasm] | several | - | - | -
D-galactonate transport via proton symport, reversible, periplasmatic | D-Galactonate [periplasm] + H+ [periplasm] <=> D-Galactonate [cytosol] + H+ [cytosol] | several | - | - | -
D-Galactarate diffusion extracellular to periplasm | D-Galactarate [extracellular space] <=> D-Galactarate [periplasm] | several | - | - | -
galactarate transport in via proton symport, periplasmatic | D-Galactarate [periplasm] + H+ [periplasm] <=> D-Galactarate [cytosol] + H+ [cytosol] | several | - | - | -
galactitol diffusion extracellular to periplasm | galactitol [extracellular space] <=> galactitol [periplasm] | several | - | - | -
Galactitol transport via PEP:Pyr PTS, periplasmatic | galactitol [periplasm] + Phosphoenolpyruvate [cytosol] => Galactitol 1-phosphate [cytosol] + Pyruvate [cytosol] | several | - | - | -
galacturonate transport in via proton symport, periplasmatic | D-Galacturonate [cytosol] + H+ [cytosol] <=> D-Galacturonate [periplasm] + H+ [periplasm] | several | - | - | -
D-Galacturonate diffusion extracellular to periplasm | D-Galacturonate [extracellular space] <=> D-Galacturonate [periplasm] | several | - | - | -
D-Galactose diffusion extracellular to periplasm | D-Galactose [extracellular space] <=> D-Galactose [periplasm] | several | - | - | -
D-galactose transport via ABC system, periplasmatic | ATP [cytosol] + D-Galactose [periplasm] + H2O [cytosol] => ADP [cytosol] + D-Galactose [cytosol] + H+ [cytosol] + phosphate [cytosol] | several | 3.6.3.17 | - | -
Galactose Transport (Uniport), periplasmatic | D-Galactose [periplasm] <=> D-Galactose [cytosol] | several | - | - | -
D-Galactose Transport via Proton Symport, periplasmatic | D-Galactose [periplasm] + 2 H+ [periplasm] => D-Galactose [cytosol] + 2 H+ [cytosol] | several | - | - | -
D-Glucosamine diffusion extracellular to periplasm | D-Glucosamine [extracellular space] <=> D-Glucosamine [periplasm] | several | - | - | -
D-glucosamine transport via PEP:Pyr PTS, periplasmatic | D-Glucosamine [periplasm] + Phosphoenolpyruvate [cytosol] => D-Glucosamine 6-phosphate [cytosol] + Pyruvate [cytosol] | several | - | - | -
gamma-butyrobetaine transport, periplasmatic | gamma-butyrobetaine [cytosol] => gamma-butyrobetaine [periplasm] | several | - | - | -
glucuronide-conjugate of 3-methoxy-acetaminophen diffusion extracellular to periplasm | glucuronide-conjugate of 3-methoxy-acetaminophen [extracellular space] <=> glucuronide-conjugate of 3-methoxy-acetaminophen [periplasm] | several | - | - | -
Glucuronate transport in via proton symport glucuronide-conjugate of 3-methoxy-acetaminophen, periplasmatic | glucuronide-conjugate of 3-methoxy-acetaminophen [periplasm] + H+ [periplasm] => glucuronide-conjugate of 3-methoxy-acetaminophen [cytosol] + H+ [cytosol] | several | - | - | -
D-gluconate diffusion extracellular to periplasm | D-gluconate [extracellular space] <=> D-gluconate [periplasm] | several | - | - | -
D-gluconate transport via proton symport, reversible, periplasmatic | D-gluconate [periplasm] + H+ [periplasm] <=> D-gluconate [cytosol] + H+ [cytosol] | several | - | - | -
D-glucarate(2-) diffusion extracellular to periplasm | D-glucarate(2-) [extracellular space] <=> D-glucarate(2-) [periplasm] | several | - | - | -
glucarate transport in via proton symport, periplasmatic | D-glucarate(2-) [periplasm] + H+ [periplasm] <=> D-glucarate(2-) [cytosol] + H+ [cytosol] | several | - | - | -
D-glucuronate diffusion extracellular to periplasm | D-glucuronate [extracellular space] <=> D-glucuronate [periplasm] | several | - | - | -
glucuronate transport in via proton symport, periplasmatic | D-glucuronate [periplasm] + H+ [periplasm] <=> D-glucuronate [cytosol] + H+ [cytosol] | several | - | - | -
D-glucose diffusion extracellular to periplasm | D-glucose [extracellular space] <=> D-glucose [periplasm] | several | - | - | -
D-glucose transport via ABC system, periplasmatic | ATP [cytosol] + D-glucose [periplasm] + H2O [cytosol] => ADP [cytosol] + D-glucose [cytosol] + H+ [cytosol] + phosphate [cytosol] | several | 3.6.3.17 | - | -
D-glucose transport via PEP:Pyr PTS, periplasmatic | D-glucose [periplasm] + Phosphoenolpyruvate [cytosol] => D-Glucose 6-phosphate [cytosol] + Pyruvate [cytosol] | several | - | - | -
L-glutamine diffusion extracellular to periplasm | L-glutamine [extracellular space] <=> L-glutamine [periplasm] | several | - | - | -
L-glutamine transport via ABC system, periplasmatic | ATP [cytosol] + L-glutamine [periplasm] + H2O [cytosol] => ADP [cytosol] + L-glutamine [cytosol] + H+ [cytosol] + phosphate [cytosol] | several | 3.6.3.21 | - | -
L-glutamine reversible transport via proton symport, periplasmatic | L-glutamine [periplasm] + H+ [periplasm] <=> L-glutamine [cytosol] + H+ [cytosol] | several | - | - | -
Galantamine Glucuronide diffusion extracellular to periplasm | Galantamine Glucuronide [extracellular space] <=> Galantamine Glucuronide [periplasm] | several | - | - | -
Glucuronate transport in via proton symport Galantamine Glucuronide, periplasmatic | Galantamine Glucuronide [periplasm] + H+ [periplasm] => Galantamine Glucuronide [cytosol] + H+ [cytosol] | several | - | - | -
beta-glucuronidase reaction product export Galantamine, periplasmatic | Galantamine [cytosol] => Galantamine [periplasm] | several | - | - | -
Galantamine diffusion extracellular to periplasm | Galantamine [extracellular space] <=> Galantamine [periplasm] | several | - | - | -
L-glutamate diffusion extracellular to periplasm | L-glutamate [extracellular space] <=> L-glutamate [periplasm] | several | - | - | -
L-glutamate transport via ABC system, periplasmatic | ATP [cytosol] + L-glutamate [periplasm] + H2O [cytosol] => ADP [cytosol] + L-glutamate [cytosol] + H+ [cytosol] + phosphate [cytosol] | several | 3.6.3.21 | - | -
L-glutamate transport in via proton symport, periplasmatic | L-glutamate [periplasm] + H+ [periplasm] => L-glutamate [cytosol] + H+ [cytosol] | several | - | - | -
Major Facilitator (Mfs) Tcdb:2.A.18.6.3, periplasmatic | L-glutamate [periplasm] + Sodium [periplasm] => L-glutamate [cytosol] + Sodium [cytosol] | several | - | - | -
Glycyl-L-asparagine diffusion extracellular to periplasm | Glycyl-L-asparagine [extracellular space] <=> Glycyl-L-asparagine [periplasm] | several | - | - | -
Glycyl-L-asparagine transport via ABC system, periplasmatic | ATP [cytosol] + Glycyl-L-asparagine [periplasm] + H2O [cytosol] => ADP [cytosol] + Glycyl-L-asparagine [cytosol] + H+ [cytosol] + phosphate [cytosol] | several | - | - | -